Methionine and cysteine metabolism in Streptococcus pneumoniae GA47688
Subsystem of AGORA2 Streptococcus pneumoniae GA47688, a genome-scale metabolic model of Streptococcus pneumoniae GA47688, version 2.01. It holds 20 reactions and 21 genes.

reaction | equation | compartment | EC | gene rule | PMID
Methyltransferase | 5 Methyltetrahydropteroyltri L glutamate + S-Adenosyl-L-homocysteine + proton <=> S-Adenosyl-L-methionine + Tetrahydropteroyltri L glutamate | cytosol | 2.1.1.- | SPAR103_RS08215 | -
S-adenosylhomocysteine nucleosidase reversible | S-Adenosyl-L-homocysteine + Water <=> Adenine + S-Ribosyl-L-homocysteine | cytosol | 3.2.2.9 | SPAR103_RS09220 and SPAR103_RS09220 | -
S-ribosylhomocysteine cleavage enzyme | S-Ribosyl-L-homocysteine => 4,5-dihydroxy-2,3-pentanedione + L-homocysteine | cytosol | 4.4.1.21 | SPAR103_RS05025 | -
O-Acetyl-L-homoserine acetate-lyase | O-Acetyl-L-homoserine + Reduced thioredoxin + thiosulfate(2-) <=> Acetate + proton + L-homocysteine + Sulfite + Oxidized thioredoxin | cytosol | 2.5.1.49 | SPAR103_RS14250 | -
cysteine synthase (Thiosulfate) | O-Acetyl-L-serine + Reduced thioredoxin + thiosulfate(2-) <=> Acetate + L-cysteine + proton + Sulfite + Oxidized thioredoxin | cytosol | 2.5.1.47 | SPAR103_RS13620 | -
Cysteine Desulfhydrase | L-cysteine + Water => Hydrogen sulfide + Ammonium + Pyruvate | cytosol | 4.4.1.1 | SPAR103_RS07830 | -
O-acetylhomoserine (thiol)-lyase | O-Acetyl-L-homoserine + Hydrogen sulfide => Acetate + proton + L-homocysteine | cytosol | 2.5.1.49 | 760844.3.625.peg or 760844.3.626.peg | -
Cystathionine Beta-Synthase | L-homocysteine + L-serine => L-cystathionine + Water | cytosol | 4.2.1.22 | 760844.3.2111_5.peg | -
cystathionine b-lyase | L-cystathionine + Water => L-homocysteine + Ammonium + Pyruvate | cytosol | 4.4.1.8 | 760844.3.938_18.peg | -
5 methyltetrahydropteroyltriglutamate homocysteine S methyltransferase | 5 Methyltetrahydropteroyltri L glutamate + L-homocysteine => L-methionine + Tetrahydropteroyltri L glutamate | cytosol | 2.1.1.14 | 760844.3.1021_18.peg | -
Methionine Adenosyltransferase | ATP + Water + L-methionine => S-Adenosyl-L-methionine + hydrogenphosphate + Diphosphate | cytosol | 2.5.1.6 | SPAR103_RS07460 | -
L-methionine-S-oxide reductase, reversible | L-Methionine Sulfoxide + Reduced thioredoxin <=> Water + L-methionine + Oxidized thioredoxin | cytosol | 1.8.4.13, 1.8.4.14 | SPAR103_RS07895 or SPAR103_RS06820 | -
O-succinylhomoserine lyase reversible | L-cysteine + O-Succinyl-L-homoserine <=> L-cystathionine + proton + Succinate | cytosol | 4.2.99.9 | SPAR103_RS09845 | -
cysteine synthase | O-Acetyl-L-serine + Hydrogen sulfide => Acetate + L-cysteine + proton | cytosol | 2.5.1.47 | 760844.3.2111_5.peg | -
O-Acetyl-L-homoserine succinate-lyase (adding cysteine) | O-Acetyl-L-homoserine + L-cysteine => Acetate + L-cystathionine + proton | cytosol | 2.5.1.48 | 760844.3.1367.peg | -
O-succinylhomoserine lyase (H2S), irreversible | Hydrogen sulfide + O-Succinyl-L-homoserine => proton + L-homocysteine + Succinate | cytosol | 4.2.99.9 | SPAR103_RS14250 | -
homoserine O-succinyltransferase | L-homoserine + Succinyl-CoA => Coenzyme A + O-Succinyl-L-homoserine | cytosol | 2.3.1.46 | 760844.3.1421.peg | -
O-succinylhomoserine lyase (elimination) | Water + O-Succinyl-L-homoserine => 2-Oxobutanoate + proton + Ammonium + Succinate | cytosol | - | SPAR103_RS09845 | -
Serine acetyltransferase (EC 2.3.1.30) | Acetyl-CoA + L-serine => O-Acetyl-L-serine + Coenzyme A | cytosol | 2.3.1.30 | 760844.3.1018_1.peg or 760844.3.1985_3.peg | -
L-Serine Ammonia-Lyase Ec:4.3.1.17 | L-serine => Ammonium + Pyruvate | cytosol | 4.3.1.17 | SPAR103_RS03965 and SPAR103_RS03960 | -